Pentose phosphate pathway in Chlamydia trachomatis L2b/Ams2
Subsystem of Path2Models BMID000000142821, a genome-scale metabolic model of Chlamydia trachomatis L2b/Ams2. It holds 15 reactions and 19 genes.
The model assigns no subsystems; reactions are grouped by the KEGG pathway of their KEGG reaction, so a group may be only a fragment of its pathway. Arrows are two-way because the pipeline did not curate directions.

1. ATP:D-fructose-6-phosphate 1-phosphotransferase (MNXR39694_i), EC 2.7.1.11
   H(+) + D-fructofuranose 1,6-bisphosphate(4-) + ADP <-> ATP + beta-D-fructofuranose 6-phosphate(2-)  (intracellular)
   Genes: L2BAMS2_00206

2. alpha-D-Glucose 6-phosphate ketol-isomerase (MNXR35757_i), EC 5.3.1.9
   beta-D-fructofuranose 6-phosphate(2-) <-> alpha-D-glucose 6-phosphate(2-)  (intracellular)
   Genes: L2BAMS2_00391 or MetaCyc_GJU4_399_MONOMER

3. alpha-D-Glucose 6-phosphate ketol-isomerase (MNXR6501_i), EC 5.1.3.15, 5.3.1.9
   alpha-D-glucose 6-phosphate(2-) <-> beta-D-glucose 6-phosphate(2-)  (intracellular)
   Genes: L2BAMS2_00391

4. D-glucose-6-phosphate:NADP+ 1-oxidoreductase (MNXR2456_i), EC 1.1.1.49
   H(+) + 6-O-phosphono-D-glucono-1,5-lactone + NADPH <-> NADP(+) + beta-D-glucose 6-phosphate(2-)  (intracellular)
   Genes: L2BAMS2_00186 or MetaCyc_GJU4_194_MONOMER

5. 6-phospho-D-gluconate:NADP+ 2-oxidoreductase (decarboxylating) (MNXR2793_i), EC 1.1.1.-, 1.1.1.44
   CO(2) + D-ribulose 5-phosphate(2-) + NADPH <-> 6-phosphonatooxy-D-gluconate + NADP(+)  (intracellular)
   Genes: L2BAMS2_00066 or MetaCyc_GJU4_67_MONOMER

6. 6-Phospho-D-glucono-1,5-lactone lactonohydrolase (MNXR4190_i), EC 3.1.1.31
   H2O + 6-O-phosphono-D-glucono-1,5-lactone <-> H(+) + 6-phosphonatooxy-D-gluconate  (intracellular)
   Genes: L2BAMS2_00187 or MetaCyc_GJU4_195_MONOMER

7. D-glyceraldehyde 3-phosphate:NADP+ oxidoreductase (MNXR6972_i), EC 1.2.1.9
   H2O + NADP(+) + D-glyceraldehyde 3-phosphate <-> 2 H(+) + 3-phospho-D-glycerate + NADPH  (intracellular)
   Genes: MetaCyc_GJU4_536_MONOMER

8. D-Fructose 6-phosphate:D-glyceraldehyde-3-phosphate glycolaldehyde transferase (MNXR35646_i), EC 2.2.1.1
   D-xylulose 5-phosphate(2-) + D-erythrose 4-phosphate(2-) <-> D-glyceraldehyde 3-phosphate + beta-D-fructofuranose 6-phosphate(2-)  (intracellular)
   Genes: L2BAMS2_00797 or MetaCyc_GJU4_798_MONOMER

9. Sedoheptulose-7-phosphate:D-glyceraldehyde-3-phosphate glycolaldehyde transferase (MNXR56324_i), EC 2.2.1.1
   sedoheptulose 7-phosphate(2-) + D-glyceraldehyde 3-phosphate <-> D-xylulose 5-phosphate(2-) + D-ribose 5-phosphate  (intracellular)
   Genes: L2BAMS2_00797 or MetaCyc_GJU4_798_MONOMER

10. D-ribose-5-phosphate aldose-ketose-isomerase (MNXR55894_i), EC 5.3.1.20, 5.3.1.6
   D-ribulose 5-phosphate(2-) <-> D-ribose 5-phosphate  (intracellular)
   Genes: L2BAMS2_00216 or MetaCyc_GJU4_224_MONOMER

11. D-Ribulose-5-phosphate 3-epimerase (MNXR4653_i), EC 5.1.3.1
   D-xylulose 5-phosphate(2-) <-> D-ribulose 5-phosphate(2-)  (intracellular)
   Genes: L2BAMS2_00123 or MetaCyc_GJU4_125_MONOMER

12. sedoheptulose-7-phosphate:D-glyceraldehyde-3-phosphate glyceronetransferase (MNXR35645_i), EC 2.2.1.2
   D-erythrose 4-phosphate(2-) + beta-D-fructofuranose 6-phosphate(2-) <-> sedoheptulose 7-phosphate(2-) + D-glyceraldehyde 3-phosphate  (intracellular)
   Genes: L2BAMS2_00318 or MetaCyc_GJU4_327_MONOMER

13. D-fructose-1,6-bisphosphate D-glyceraldehyde-3-phosphate-lyase (glycerone-phosphate-forming) (MNXR2184_i), EC 4.1.2.13
   D-fructofuranose 1,6-bisphosphate(4-) <-> D-glyceraldehyde 3-phosphate + glycerone phosphate  (intracellular)
   Genes: MetaCyc_GJU4_226_MONOMER

14. D-Fructose-1,6-bisphosphate 1-phosphohydrolase (MNXR39683_i), EC 3.1.3.11
   H2O + D-fructofuranose 1,6-bisphosphate(4-) <-> beta-D-fructofuranose 6-phosphate(2-) + phosphate  (intracellular)
   Genes: L2BAMS2_00206

15. ADP:D-fructose-6-phosphate 1-phosphotransferase (MNXR39702_i), EC 2.7.1.146
   H(+) + AMP + D-fructofuranose 1,6-bisphosphate(4-) <-> ADP + beta-D-fructofuranose 6-phosphate(2-)  (intracellular)
   Genes: L2BAMS2_00206